One subsystem of 1196189.3 (emmamglass/PATHGENN), a genome-scale metabolic model of Listeria monocytogenes serotype 1/2a str. 10-1046: 17 reactions and 23 genes.
The model file names no subsystems; reactions are grouped by the subsystem or pathway that their identifiers have in BiGG, VMH, KEGG or MetaCyc, so a group may be only a fragment of its pathway.
Identifiers like has:Halsa_0295 are KEGG genes, often of other species, which seem to stand in for this genome's matching genes.

1. 2,5-Dihydroxypyridine:Oxygen 5,6-Oxidoreductase, EC 1.13.11.9
   2,5-Dihydroxypyridine + O2 -> N-Formyl maleamic acid + H+  (cytosol)
   Genes: has:Halsa_0295

2. Rxnbwi-19.X, EC 2.7.1.23
   ATP + NAD <-> NADP + ADP + H+  (cytosol)
   Genes: lmo:lmo1586 or lmo:lmo0968

3. L-Aspartate Oxidase, EC 1.4.3.16
   O2 + L-Aspartate -> Iminoaspartate + H2O2  (cytosol)
   Genes: lmn:LM5578_2225

4. Quinolinate Synthase, EC 2.5.1.72
   Glycerone-phosphate + Iminoaspartate -> Quinolinate + 2 H2O + Phosphate + H+  (cytosol)
   Genes: lmn:LM5578_2227 or saga:M5M_19155

5. NAD diphosphatase, EC 3.6.1.22, 3.6.1.9
   H2O + NAD -> AMP + 2 H+ + Nicotinamide ribonucleotide  (cytosol)
   Genes: acra:BSY15_422

6. Atp:Nicotinamide-Nucleotide Adenylyltransferase, Nucleus, EC 2.7.7.1, 2.7.7.18
   Nicotinamide ribonucleotide + ATP <-> NAD + PPi  (cytosol)
   Genes: mul:MUL_3692 or lmn:LM5578_1630 or lbw:C3V36_10360 or smf:Smon_0517

7. Nicotinamide ribonucleotide phosphohydrolase, EC 3.1.3.5
   H2O + Nicotinamide ribonucleotide <-> Phosphate + N-Ribosylnicotinamide  (cytosol)
   Genes: pdh:B9T62_01610 or lmr:LMR479A_0138 or pbut:DTO10_09525 or bih:BIP78_1623

8. N-Ribosylnicotinamide:orthophosphate ribosyltransferase, EC 2.4.2.1
   N-Ribosylnicotinamide + Phosphate <-> Nicotinamide + H+ + Ribose 1-phosphate  (cytosol)
   Genes: lmo:lmo1953 or lmo:lmo1856

9. Nicotinamidase, EC 3.5.1.19, 3.5.1.4
   H2O + Nicotinamide <-> NH3 + Niacin  (cytosol)
   Genes: lmo:lmo2571

10. Nicotinate Phosphoribosyltransferase, EC 2.4.2.11
   PPi + Nicotinate ribonucleotide <-> Niacin + PRPP  (cytosol)
   Genes: aaxa:NCTC10138_01451 or lmo:lmo1092

11. Nicotinate D-ribonucleoside:orthophosphate ribosyltransferase, EC 2.4.2.1
   Nicotinate D-ribonucleoside + Phosphate <-> H+ + Niacin + Ribose 1-phosphate  (cytosol)
   Genes: lmo:lmo1953 or lmo:lmo1856

12. ATP:N-ribosylnicotinamide 5'-phosphotransferase, EC 2.7.1.22
   ATP + N-Ribosylnicotinamide <-> ADP + H+ + Nicotinamide ribonucleotide  (cytosol)
   Genes: smf:Smon_0517

13. Nicotinamide-D-ribonucleotide amidohydrolase, EC 3.5.1.42
   H2O + Nicotinamide ribonucleotide <-> NH3 + Nicotinate ribonucleotide  (cytosol)
   Genes: lmn:LM5578_1538

14. Atp:Nicotinamide-Nucleotide Adenylyltransferase, Nucleus, EC 2.7.7.1, 2.7.7.18
   Nicotinate ribonucleotide + ATP -> Deamido-NAD + PPi  (cytosol)
   Genes: mul:MUL_3692 or lmn:LM5578_1630 or lbw:C3V36_10360 or smf:Smon_0517

15. Nad(+) Synthetase, EC 6.3.1.5, 6.3.5.1
   ATP + NH3 + Deamido-NAD -> NAD + PPi + AMP + 2 H+  (cytosol)
   Genes: ble:BleG1_2142 or lmn:LM5578_1176

16. Deamino-NAD+ nucleotidohydrolase, EC 3.6.1.22, 3.6.1.9
   H2O + Deamido-NAD <-> AMP + 2 H+ + Nicotinate ribonucleotide  (cytosol)
   Genes: acra:BSY15_422

17. Nicotinate D-ribonucleotide phosphohydrolase, EC 3.1.3.5
   H2O + Nicotinate ribonucleotide -> Phosphate + Nicotinate D-ribonucleoside  (cytosol)
   Genes: pdh:B9T62_01610 or lmr:LMR479A_0138 or pbut:DTO10_09525 or bih:BIP78_1623

Subsystem: Nicotinate and nicotinamide metabolism